iNJ661v_SBML_xml (Fxe/biomodels): Methionine Metabolism
Organism: Mycobacterium tuberculosis H37Rv
16 reactions and 13 genes.

- Dihydrolipolprotein + Nicotinamide-adenine-dinucleotide => H + Lipoylprotein + Nicotinamide-adenine-dinucleotide-reduced in the cytoplasm. glycine cleavage complex (EC 1.8.1.4), encoded by Rv0794c and lpdA [Rv3303c].
- Acetyl-CoA + L-Homoserine <=> O-Acetyl-L-homoserine + Coenzyme-A in the cytoplasm. homoserine O trans acetylase (EC 2.3.1.31), encoded by metA [Rv3341].
- 5-Methylthioadenosine + H2O => 5-Methylthio-D-ribose + Adenine in the cytoplasm. methylthioadenosine nucleosidase (EC 3.2.2.16, 3.2.2.9), encoded by mtn [Rv0091].
- L-Threonine <=> 2-Oxobutanoate + Ammonium in the cytoplasm. L threonine deaminse reversible, encoded by ilvA [Rv1559].
- S-Adenosyl-L-methionine + H <=> S-Adenosylmethioninamine + CO2 in the cytoplasm. Adenosylmethionine decarboxylase, no gene assigned.
- S-Adenosyl-L-homocysteine + H2O <=> Adenosine + L-Homocysteine in the cytoplasm. adenosylhomocysteinase, encoded by sahH [Rv3248c].
- L-Homocysteine + L-Serine => L-Cystathionine + H2O in the cytoplasm. cystathionine beta synthase (EC 4.2.1.22), encoded by cbs [Rv1077].
- L-Cystathionine + H2O => 2-Oxobutanoate + L-Cysteine + Ammonium in the cytoplasm. cystathionine g lyase (EC 4.4.1.1), no gene assigned.
- L-Cystathionine + H2O => L-Homocysteine + Ammonium + Pyruvate in the cytoplasm. cystathionine b lyase (EC 4.4.1.8), encoded by metC [Rv3340].
- S-Adenosyl-L-methionine + L-Homocysteine => S-Adenosyl-L-homocysteine + H + L-Methionine in the cytoplasm. homocysteine S methyltransferase (EC 2.1.1, 2.1.1.10), encoded by hemD [Rv0511] or mmuM [Rv2458].
- S-Adenosyl-L-homocysteine + H2O => Adenine + S-Ribosyl-L-homocysteine in the cytoplasm. S adenosylhomocysteine nucleosidase (EC 3.2.2.9), encoded by mtn [Rv0091].
- ATP + H2O + L-Methionine => S-Adenosyl-L-methionine + Phosphate + Diphosphate in the cytoplasm. methionine adenosyltransferase (EC 2.5.1.6), encoded by metK [Rv1392].
- Hydrogen-peroxide + L-Methionine => H2O + L-Methionine-Sulfoxide in the cytoplasm. methionine oxidation spontaneous, no gene assigned.
- Hydrogen-peroxide + L-Methionine => H2O + L-methionine-R-sulfoxide in the cytoplasm. methionine oxidation 2 spontaneous, no gene assigned.
- 5-Methyltetrahydrofolate + L-Homocysteine => H + L-Methionine + 5-6-7-8-Tetrahydrofolate in the cytoplasm. methionine synthase (EC 2.1.1.13), encoded by metH [Rv2124c].
- L-Homocysteine + 5-Methyltetrahydropteroyltri-L-glutamate => Tetrahydropteroyltri-L-glutamate + L-Methionine in the cytoplasm. 5 methyltetrahydropteroyltriglutamate homocysteine S methyltransferase (EC 2.1.1.14), encoded by metE [Rv1133c].